AGORA 1.03 Ruminococcus bicirculans 80/3: Nucleotide interconversion
Organism: Ruminococcus bicirculans 80/3
47 reactions and 25 genes.

1. Adenylate Kinase (ADK1), EC 2.7.4.3
   AMP + ATP <-> 2 ADP  (cytosol)
   Genes: 1160721.6.peg.1818

2. ADPribose Diphosphatase (ADPRDP), EC 3.6.1.13
   ADPribose + H2O -> AMP + 2 H+ + alpha-D-Ribose 5-phosphate  (cytosol)
   Genes: 1160721.6.peg.1946

3. Adenylosuccinate Synthase (ADSS), EC 6.3.4.4
   L-aspartate(1-) + GTP + IMP -> N6-(1,2-Dicarboxyethyl)-AMP + GDP + 2 H+ + phosphate  (cytosol)
   Genes: 1160721.6.peg.952

4. 3, 5-Bisphosphate Nucleotidase (BPNT), EC 3.1.3.7, 3.1.3.97
   H2O + adenosine 3,5-bismonophosphate(4-) -> AMP + phosphate  (cytosol)

5. ATPcytidine 5-Phosphotransferase (CYTDK1), EC 2.7.1.213, 2.7.1.48
   ATP + Cytidine -> ADP + CMP + H+  (cytosol)
   Genes: 1160721.6.peg.783

6. cytidine kinase (GTP) (CYTDK2), EC 2.7.1.213, 2.7.1.48
   Cytidine + GTP -> CMP + GDP + H+  (cytosol)
   Genes: 1160721.6.peg.783

7. Cytidylate Kinase (CMP) (CYTK1), EC 2.7.4.14, 2.7.4.25
   ATP + CMP <-> ADP + CDP  (cytosol)
   Genes: 1160721.6.peg.2134 or 1160721.6.peg.1558 or 1160721.6.peg.1559 or 1160721.6.peg.962 or 1160721.6.peg.1783

8. Nucleoside-Diphosphate Kinase (ATP:CDP) (NDPK3), EC 2.7.4.6
   ATP + CDP <-> ADP + CTP  (cytosol)

9. ribonucleoside-triphosphate reductase (CTP) (RNTR3), EC 1.17.4.2
   CTP + Reduced thioredoxin -> dCTP + H2O + Oxidized thioredoxin  (cytosol)
   Genes: 1160721.6.peg.1336 or 1160721.6.peg.1621 or 1160721.6.peg.373

10. Nucleoside-Diphosphate Kinase (ATP:dCDP) (NDPK7), EC 2.7.4.6
   ATP + dCDP <-> ADP + dCTP  (cytosol)

11. Cytidylate Kinase (dCMP) (CYTK2), EC 2.7.4.13, 2.7.4.14, 2.7.4.25
   ATP + dCMP <-> ADP + dCDP  (cytosol)
   Genes: 1160721.6.peg.2134 or 1160721.6.peg.1558 or 1160721.6.peg.1559 or 1160721.6.peg.962 or 1160721.6.peg.1783

12. Deoxyguanylate Kinase (dGMP:ATP) (DGK1), EC 2.7.4.12, 2.7.4.13, 2.7.4.8
   ATP + dGMP <-> ADP + dGDP  (cytosol)
   Genes: 1160721.6.peg.925

13. Nucleoside-Diphosphate Kinase (ATP:dGDP) (NDPK5), EC 2.7.4.6
   ATP + dGDP <-> ADP + dGTP  (cytosol)

14. Nucleoside triphosphate tripolyhydrolase (NTPTP1), EC 3.1.5.1
   dGTP + H2O -> Deoxyguanosine + triphosphate(5-)  (cytosol)
   Genes: 1160721.6.peg.212 or 1160721.6.peg.2099 or 1160721.6.peg.214

15. adenylate kinase (Inorganic triphosphate) (ADK2), EC 2.7.4.3
   AMP + triphosphate(5-) <-> ADP + Diphosphate  (cytosol)
   Genes: 1160721.6.peg.1818

16. Deoxyuridine Phosphorylase (DURIPP), EC 2.4.2.1, 2.4.2.2, 2.4.2.3
   Deoxyuridine + phosphate <-> 2-Deoxy-D-ribose 1-phosphate + uracil  (cytosol)
   Genes: 1160721.6.peg.46

17. IMP Dehydrogenase (IMPD), EC 1.1.1.205
   H2O + IMP + NAD+ -> H+ + NADH + Xanthosine 5-phosphate  (cytosol)
   Genes: 1160721.6.peg.2251 or 1160721.6.peg.14

18. GMP Synthase (GMPS2), EC 6.3.5.2
   ATP + L-glutamine + H2O + Xanthosine 5-phosphate -> AMP + L-glutamate(1-) + GMP + 2 H+ + Diphosphate  (cytosol)
   Genes: 1160721.6.peg.1520 or 1160721.6.peg.1905

19. Guanylate Kinase (GMP:ATP) (GK1), EC 2.7.4.8
   ATP + GMP <-> ADP + GDP  (cytosol)
   Genes: 1160721.6.peg.925

20. guanylate kinase (GMPdATP) (GK2), EC 2.7.4.8
   dATP + GMP <-> dADP + GDP  (cytosol)
   Genes: 1160721.6.peg.925

21. Nucleoside-Diphosphate Kinase (ATP:dADP) (NDPK8), EC 2.7.4.6
   ATP + dADP <-> ADP + dATP  (cytosol)

22. ATP:AMP Phosphotransferase Ec:2.7.4.11 (r0345)
   ATP + dAMP(2-) <-> ADP + dADP  (cytosol)
   Genes: 1160721.6.peg.1818

23. 5-Nucleotidase (GMP) (NTD9), EC 3.1.3.5
   GMP + H2O -> Guanosine + phosphate  (cytosol)

24. 5-Nucleotidase (XMP) (NTD10), EC 3.1.3.5
   H2O + Xanthosine 5-phosphate -> phosphate + xanthosine  (cytosol)

25. Purine-Nucleoside Phosphorylase (Xanthosine) (PUNP7), EC 2.4.2.-, 2.4.2.1
   phosphate + xanthosine <-> alpha-D-Ribose 1-phosphate + Xanthine  (cytosol)
   Genes: 1160721.6.peg.46

26. Purine-Nucleoside Phosphorylase (Adenosine) (PUNP1), EC 2.4.2.1
   Adenosine + phosphate <-> Adenine + alpha-D-Ribose 1-phosphate  (cytosol)
   Genes: 1160721.6.peg.46

27. adenine deaminase (ADD), EC 3.5.4.2
   Adenine + H2O + H+ -> Hypoxanthine + Ammonium  (cytosol)
   Genes: 1160721.6.peg.1774

28. Nucleoside-Diphosphate Kinase (ATP:GDP) (NDPK1), EC 2.7.4.6
   ATP + GDP <-> ADP + GTP  (cytosol)

29. Nucleoside-Diphosphate Kinase (ATP:UDP) (NDPK2), EC 2.7.4.6
   ATP + UDP <-> ADP + UTP  (cytosol)

30. CTP Synthase (NH3) (CTPS1), EC 6.3.4.2
   ATP + Ammonium + UTP -> ADP + CTP + 2 H+ + phosphate  (cytosol)
   Genes: 1160721.6.peg.2159

31. UTPcytidine 5-phosphotransferase (CYTDK4)
   Cytidine + UTP -> CMP + H+ + UDP  (cytosol)
   Genes: 1160721.6.peg.783

32. ribonucleoside-triphosphate reductase (UTP) (RNTR4), EC 1.17.4.2
   Reduced thioredoxin + UTP -> dUTP + H2O + Oxidized thioredoxin  (cytosol)
   Genes: 1160721.6.peg.1336 or 1160721.6.peg.1621 or 1160721.6.peg.373

33. Nucleoside-Diphosphate Kinase (ATP:dUDP) (NDPK6), EC 2.7.4.6
   ATP + dUDP <-> ADP + dUTP  (cytosol)

34. 5-Nucleotidase (dAMP) (NTD6), EC 3.1.3.5, 3.1.3.89
   dAMP(2-) + H2O -> 2-deoxyadenosine + phosphate  (cytosol)

35. 5-Nucleotidase (AMP) (NTD7), EC 3.1.3.5
   AMP + H2O -> Adenosine + phosphate  (cytosol)

36. 5-Nucleotidase (dGMP) (NTD8), EC 3.1.3.5, 3.1.3.89
   dGMP + H2O -> Deoxyguanosine + phosphate  (cytosol)

37. ribonucleoside-triphosphate reductase (ATP) (RNTR1), EC 1.17.4.2
   ATP + Reduced thioredoxin -> dATP + H2O + Oxidized thioredoxin  (cytosol)
   Genes: 1160721.6.peg.1336 or 1160721.6.peg.1621 or 1160721.6.peg.373

38. ribonucleoside-triphosphate reductase (GTP) (RNTR2), EC 1.17.4.2
   GTP + Reduced thioredoxin -> dGTP + H2O + Oxidized thioredoxin  (cytosol)
   Genes: 1160721.6.peg.1336 or 1160721.6.peg.1621 or 1160721.6.peg.373

39. Sulfate Adenylyltransferase (SADT), EC 2.7.7.4
   ATP + H+ + sulfate -> 5-adenylyl sulfate(2-) + Diphosphate  (cytosol)

40. Thymidylate Synthase (TMDS), EC 2.1.1.45
   dUMP + 5,10-Methylenetetrahydrofolate -> 7,8-Dihydrofolate + dTMP  (cytosol)

41. DTMP Kinase (DTMPK), EC 2.7.4.12, 2.7.4.13, 2.7.4.9
   ATP + dTMP -> ADP + dTDP  (cytosol)
   Genes: 1160721.6.peg.1322

42. Nucleoside-Diphosphate Kinase (ATP:dTDP) (NDPK4), EC 2.7.4.6
   ATP + dTDP <-> ADP + dTTP  (cytosol)

43. Nucleoside triphosphate pyrophosphorylase (dttp) (NTPP7), EC 3.6.1.19, 3.6.1.9
   dTTP + H2O -> dTMP + H+ + Diphosphate  (cytosol)

44. UMP Kinase (UMPK), EC 2.7.4.14, 2.7.4.22, 2.7.4.4
   ATP + UMP <-> ADP + UDP  (cytosol)
   Genes: 1160721.6.peg.1995

45. ATP:dUMP Phosphotransferase (URIDK3)
   ATP + dUMP <-> ADP + dUDP  (cytosol)
   Genes: 1160721.6.peg.1995

46. ITPcytidine 5-phosphotransferase (CYTDK3)
   Cytidine + ITP(3-) -> CMP + H+ + IDP(3-)  (cytosol)
   Genes: 1160721.6.peg.2134 or 1160721.6.peg.1558 or 1160721.6.peg.1559 or 1160721.6.peg.962 or 1160721.6.peg.1783

47. Nucleoside-Diphosphate Kinase (ATP:IDP) (NDPK9), EC 2.7.4.6
   ATP + IDP(3-) <-> ADP + ITP(3-)  (cytosol)